One subsystem of 28080.85 (emmamglass/PATHGENN), a genome-scale metabolic model of Campylobacter upsaliensis: 6 reactions and 5 genes.
The model file names no subsystems; reactions are grouped by the subsystem or pathway that their identifiers have in BiGG, VMH, KEGG or MetaCyc, so a group may be only a fragment of its pathway.
The model names genes by KEGG entries, such as cux:CUP3940_0852. These are probably homologs, not this organism's own genes.

1. ATP:propanoate phosphotransferase, EC 2.7.2.1, 2.7.2.15
   Propionate + ATP <=> Propionyl phosphate + ADP  (cytosol)
   Genes: cux:CUP3940_0852

2. PTAALT-RXN, EC 2.3.1.-, 2.3.1.222, 2.3.1.8
   Phosphate + Propionyl-CoA <=> CoA + Propionyl phosphate  (cytosol)
   Genes: cux:CUP3940_0851

3. 1-Aminocyclopropane-1-Carboxylate Deaminase, EC 3.5.99.7, 4.1.99.4-
   1-Aminocyclopropane-1-carboxylate + H2O <=> NH3 + 2-Oxobutyrate  (cytosol)
   Genes: cux:CUP3940_0260

4. ATP:propanoate adenyltransferase, EC 6.2.1.1, 6.2.1.17
   ATP + Propionate => Propionyladenylate + PPi  (cytosol)
   Genes: cux:CUP3940_1272

5. Propionyladenylate:Coa Propionyltransferase, EC 6.2.1.1, 6.2.1.17
   CoA + Propionyladenylate <=> AMP + H+ + Propionyl-CoA  (cytosol)
   Genes: cux:CUP3940_1272

6. 2-Methylisocitrate Dehydratase, EC 4.2.1.99
   cis-2-Methylaconitate + H2O <=> Methylisocitrate  (cytosol)
   Genes: cux:CUP3940_0777

Genes: cux:CUP3940_0852, cux:CUP3940_0260, cux:CUP3940_1272, cux:CUP3940_0851, cux:CUP3940_0777

Subsystem: Propanoate metabolism